Transport in Filifactor alocis ATCC 35896
Subsystem of Filifactor alocis ATCC 35896 (cgj-tang/MAMBO_MCMC_run), a genome-scale metabolic model of Filifactor alocis ATCC 35896. It holds 47 reactions and 31 genes.
The model file names no subsystems; reactions are grouped by the subsystem or pathway that their identifiers have in BiGG, VMH, KEGG or MetaCyc, so a group may be only a fragment of its pathway.

1. acetyl-CoA: 4-hydroxybutanoate CoA transferase, EC 2.8.3.-
   4-Hydroxybutanoate + Acetyl-CoA <=> 4-Hydroxybutyryl-CoA + acetate  (cytosol)
   Genes: g.26890.CDS.965 [g19]

2. L-asparagine reversible transport via proton symport
   L-asparagine [extracellular] + H+ [extracellular] <=> L-asparagine [cytosol] + H+ [cytosol]

3. L-aspartate reversible transport via proton symport
   L-aspartate(1-) [extracellular] + H+ [extracellular] <=> L-aspartate(1-) [cytosol] + H+ [cytosol]

4. cadmium transport out via ABC system, EC 3.6.3.3, 3.6.3.46
   ATP [cytosol] + Cadmium [cytosol] + H2O [cytosol] => ADP [cytosol] + Cadmium [extracellular] + H+ [cytosol] + phosphate [cytosol]
   Genes: g.26890.CDS.370 [g94] or g.26890.CDS.409 [g95]

5. cobalt transport in/out via permease (no H+)
   Co2+ [cytosol] <=> Co2+ [extracellular]
   Genes: Unknown [g4]

6. chromate transport out via proton antiport
   chromate [cytosol] + H+ [extracellular] <=> chromate [extracellular] + H+ [cytosol]
   Genes: g.26890.CDS.815 [g100] or g.26890.CDS.859 [g101]

7. iron (II) transport via ABC system
   ATP [cytosol] + Fe2+ [extracellular] + H2O [cytosol] => ADP [cytosol] + Fe2+ [cytosol] + H+ [cytosol] + phosphate [cytosol]
   Genes: g.26890.CDS.1340 [g158]

8. iron (III) transport via ABC system, EC 3.6.3.30
   ATP [cytosol] + Fe3+ [extracellular] + H2O [cytosol] => ADP [cytosol] + Fe3+ [cytosol] + H+ [cytosol] + phosphate [cytosol]
   Genes: Unknown [g4]

9. Folate transport via proton simport
   Folate [extracellular] + H+ [extracellular] <=> Folate [cytosol] + H+ [cytosol]
   Genes: Unknown [g4]

10. fumarate reversible transport via symport
   Fumarate [extracellular] + H+ [extracellular] <=> Fumarate [cytosol] + H+ [cytosol]
   Genes: g.26890.CDS.1625 [g169]

11. L-glutamate transport via proton symport, reversible
   L-glutamate(1-) [extracellular] + H+ [extracellular] <=> L-glutamate(1-) [cytosol] + H+ [cytosol]

12. Gly-Cys ABC transporter
   ATP [cytosol] + Gly-Cys [extracellular] + H2O [cytosol] => ADP [cytosol] + Gly-Cys [cytosol] + H+ [cytosol] + phosphate [cytosol]
   Genes: g.26890.CDS.1114 [g50] or g.26890.CDS.1299 [g51] or g.26890.CDS.1218 [g52] or g.26890.CDS.993 [g53]

13. Glycyl-L-tyrosine transport via ABC system
   ATP [cytosol] + Glycyl-L-tyrosine [extracellular] + H2O [cytosol] => ADP [cytosol] + Glycyl-L-tyrosine [cytosol] + H+ [cytosol] + phosphate [cytosol]
   Genes: g.26890.CDS.1114 [g50] or g.26890.CDS.1299 [g51] or g.26890.CDS.1218 [g52] or g.26890.CDS.993 [g53]

14. hydrogen transport
   Hydrogen [cytosol] <=> Hydrogen [extracellular]

15. Heme transport via ABC system, EC 3.6.3.41
   ATP [cytosol] + H2O [cytosol] + Protoheme [extracellular] => ADP [cytosol] + H+ [cytosol] + Protoheme [cytosol] + phosphate [cytosol]
   Genes: Unknown [g4]

16. hexanesulfonate transport via ABC system
   ATP [cytosol] + H2O [cytosol] + hexanesulfonate [extracellular] => ADP [cytosol] + H+ [cytosol] + hexanesulfonate [cytosol] + phosphate [cytosol]
   Genes: Unknown [g4] and Unknown [g4] and g.26890.CDS.1155 [g91]

17. L-histidine reversible transport via proton symport
   H+ [extracellular] + L-histidine [extracellular] <=> H+ [cytosol] + L-histidine [cytosol]

18. L-isoleucine reversible transport via proton symport
   H+ [extracellular] + L-isoleucine [extracellular] <=> H+ [cytosol] + L-isoleucine [cytosol]
   Genes: Unknown [g4]

19. L-cysteate transport via ABC system
   L-cysteate(1-) [extracellular] + ATP [cytosol] + H2O [cytosol] => L-cysteate(1-) [cytosol] + ADP [cytosol] + H+ [cytosol] + phosphate [cytosol]
   Genes: g.26890.CDS.1155 [g91] and Unknown [g4] and Unknown [g4]

20. L-leucine reversible transport via proton symport
   H+ [extracellular] + L-leucine [extracellular] <=> H+ [cytosol] + L-leucine [cytosol]

21. D-methionine transport via ABC system
   ATP [cytosol] + H2O [cytosol] + D-Methionine [extracellular] => ADP [cytosol] + H+ [cytosol] + D-Methionine [cytosol] + phosphate [cytosol]
   Genes: g.26890.CDS.486 [g231] and g.26890.CDS.315 [g232] and Unknown [g4]

22. L-methionine S-oxide transport via ABC system
   ATP [cytosol] + H2O [cytosol] + L-Methionine Sulfoxide [extracellular] => ADP [cytosol] + H+ [cytosol] + L-Methionine Sulfoxide [cytosol] + phosphate [cytosol]
   Genes: Unknown [g4] and g.26890.CDS.315 [g232] and g.26890.CDS.486 [g231]

23. L-methionine R-oxide transport via ABC system
   ATP [cytosol] + H2O [cytosol] + L-methionine-R-sulfoxide [extracellular] => ADP [cytosol] + H+ [cytosol] + L-methionine-R-sulfoxide [cytosol] + phosphate [cytosol]
   Genes: g.26890.CDS.315 [g232] and g.26890.CDS.486 [g231] and Unknown [g4]

24. L-methionine transport via ABC system
   ATP [cytosol] + H2O [cytosol] + L-methionine [extracellular] => ADP [cytosol] + H+ [cytosol] + L-methionine [cytosol] + phosphate [cytosol]
   Genes: Unknown [g4] and g.26890.CDS.315 [g232] and g.26890.CDS.486 [g231]

25. magnesium transport via ABC system, EC 3.6.3.2
   ATP [cytosol] + H2O [cytosol] + magnesium [extracellular] => ADP [cytosol] + H+ [cytosol] + magnesium [cytosol] + phosphate [cytosol]
   Genes: Unknown [g4]

26. manganese transport via ABC system, EC 3.6.3.35
   ATP [cytosol] + H2O [cytosol] + Mn2+ [extracellular] => ADP [cytosol] + H+ [cytosol] + Mn2+ [cytosol] + phosphate [cytosol]
   Genes: g.26890.CDS.1631 [g237] and g.26890.CDS.1576 [g238] and g.26890.CDS.1804 [g239] and g.26890.CDS.1436 [g240]

27. MOPS transport via ABC system
   ATP [cytosol] + H2O [cytosol] + 3-(n-Morpholino)Propanesulfonic Acid [extracellular] => ADP [cytosol] + H+ [cytosol] + 3-(n-Morpholino)Propanesulfonic Acid [cytosol] + phosphate [cytosol]
   Genes: Unknown [g4] and Unknown [g4] and g.26890.CDS.1155 [g91]

28. methanesulfonate transport via ABC system (periplasm)
   ATP [cytosol] + H2O [cytosol] + methanesulfonate [extracellular] => ADP [cytosol] + H+ [cytosol] + methanesulfonate [cytosol] + phosphate [cytosol]
   Genes: Unknown [g4] and Unknown [g4] and g.26890.CDS.1155 [g91]

29. L-phenylalanine reversible transport via proton symport
   H+ [extracellular] + L-phenylalanine [extracellular] <=> H+ [cytosol] + L-phenylalanine [cytosol]

30. phosphate transport via ABC system, EC 3.6.3.27
   ATP [cytosol] + H2O [cytosol] + phosphate [extracellular] => ADP [cytosol] + H+ [cytosol] + 2 phosphate [cytosol]

31. phosphate transport in/out via three Na+ symporter
   3 Sodium [extracellular] + phosphate [extracellular] <=> 3 Sodium [cytosol] + phosphate [cytosol]
   Genes: g.26890.CDS.814 [g271]

32. propionate transporter, irreversible
   propionate [cytosol] => propionate [extracellular]

33. D-ribose transport via ABC system, EC 3.6.3.17
   ATP [cytosol] + H2O [cytosol] + D-ribose [extracellular] => ADP [cytosol] + H+ [cytosol] + phosphate [cytosol] + D-ribose [cytosol]
   Genes: g.26890.CDS.52 [g135] and g.26890.CDS.323 [g137] and g.26890.CDS.674 [g136] and g.26890.CDS.584 [g138]

34. L-serine reversible transport via proton symport
   H+ [extracellular] + L-serine [extracellular] <=> H+ [cytosol] + L-serine [cytosol]

35. sulfate transport in via proton symport
   H+ [extracellular] + sulfate [extracellular] <=> H+ [cytosol] + sulfate [cytosol]
   Genes: Unknown [g4]

36. spermidine transport via ABC system, EC 3.6.3.31
   ATP [cytosol] + H2O [cytosol] + Spermidine [extracellular] => ADP [cytosol] + H+ [cytosol] + phosphate [cytosol] + Spermidine [cytosol]
   Genes: Unknown [g4]

37. taurine transport via ABC system, EC 3.6.3.36
   ATP [cytosol] + H2O [cytosol] + Taurine [extracellular] => ADP [cytosol] + H+ [cytosol] + phosphate [cytosol] + Taurine [cytosol]
   Genes: (g.26890.CDS.1155 [g91] and Unknown [g4] and Unknown [g4]) or g.26890.CDS.1357 [g252]

38. L-threonine reversible transport via proton symport
   H+ [extracellular] + L-threonine [extracellular] <=> H+ [cytosol] + L-threonine [cytosol]

39. L-tryptophan reversible transport via proton symport
   H+ [extracellular] + L-tryptophan [extracellular] <=> H+ [cytosol] + L-tryptophan [cytosol]
   Genes: g.26890.CDS.722 [g312]

40. L-tyrosine reversible transport via proton symport
   H+ [extracellular] + L-tyrosine [extracellular] <=> H+ [cytosol] + L-tyrosine [cytosol]

41. uracil transport in via proton symport
   H+ [extracellular] + uracil [extracellular] => H+ [cytosol] + uracil [cytosol]
   Genes: g.26890.CDS.139 [g325]

42. L-valine reversible transport via proton symport
   H+ [extracellular] + L-valine [extracellular] <=> H+ [cytosol] + L-valine [cytosol]
   Genes: Unknown [g4]

43. zinc transport via ABC system, EC 3.6.3.5
   ATP [cytosol] + H2O [cytosol] + Zinc [extracellular] => ADP [cytosol] + H+ [cytosol] + phosphate [cytosol] + Zinc [cytosol]
   Genes: g.26890.CDS.460 [g330] and g.26890.CDS.641 [g331] and g.26890.CDS.910 [g332]

44. Major Facilitator(MFS) TCDB:2.A.18.6.3
   L-glutamate(1-) [extracellular] + Sodium [extracellular] => L-glutamate(1-) [cytosol] + Sodium [cytosol]
   Genes: g.26890.CDS.78 [g428]

45. Major Facilitator(MFS) TCDB:2.A.1.14.6
   Chloride [extracellular] <=> Chloride [cytosol]
   Genes: Unknown [g4]

46. Copper transport via ABC system, EC 3.6.3.4
   ATP [cytosol] + Cu2+ [extracellular] + H2O [cytosol] => ADP [cytosol] + Cu2+ [cytosol] + H+ [cytosol] + phosphate [cytosol]
   Genes: g.26890.CDS.409 [g95] or g.26890.CDS.370 [g94]

47. Copper export via ATPase, EC 3.6.3, 3.6.3.4
   ATP [cytosol] + Cu2+ [cytosol] + H2O [cytosol] => ADP [cytosol] + Cu2+ [extracellular] + H+ [cytosol] + phosphate [cytosol]
   Genes: g.26890.CDS.409 [g95] or g.26890.CDS.370 [g94]